One subsystem of Alcanivorax-pacificus (paromita98/RECONSTRUCTION-OF-GENOME-SCALE-METABOLIC-MODEL), a genome-scale metabolic model of Isoalcanivorax pacificus: 42 reactions and 3 genes.

reaction | equation | compartment | EC | gene rule | PMID
Succinyl-CoA:acetyl-CoA C-acyltransferase | CoA + 3-Oxoadipyl-CoA -> Acetyl-CoA + Succinyl-CoA | cytosol | 2.3.1.16 | - | -
(S)-3-Hydroxybutanoyl-CoA:NAD+ oxidoreductase | NAD + (S)-3-Hydroxybutyryl-CoA <-> H+ + NADH + Acetoacetyl-CoA | cytosol | 1.1.1.35 | NZ_CP004387_1_2463094_2461097 or NZ_CP004387_1_2848754_2850901 | -
3-Hydroxypropionyl-CoA hydro-lyase | 3-Hydroxypropanoyl-CoA <-> H2O + Acrylyl-CoA | cytosol | 4.2.1.17 | NZ_CP004387_1_2463094_2461097 or NZ_CP004387_1_2848754_2850901 | -
3-Hydroxyisopentyl-CoA hydro-lyase | 3-Hydroxyisovaleryl-CoA <-> H2O + H+ + Dimethylacryloyl-CoA | cytosol | 4.2.1.17 | NZ_CP004387_1_2463094_2461097 or NZ_CP004387_1_2848754_2850901 | -
(S)-3-Hydroxydodecanoyl-CoA hydro-lyase | (S)-3-Hydroxydodecanoyl-CoA <-> H2O + (2E)-Dodecenoyl-CoA | cytosol | 4.2.1.17 | NZ_CP004387_1_2463094_2461097 or NZ_CP004387_1_2848754_2850901 | -
(2S,3S)-3-Hydroxy-2-methylbutanoyl-CoA hydro-liase | 2-methyl-3-hydroxy-butyryl-CoA <-> H2O + Tiglyl-CoA | cytosol | 4.2.1.17 | NZ_CP004387_1_2463094_2461097 or NZ_CP004387_1_2848754_2850901 | -
Enoyl-CoA-hydratase-1 | H2O + H+ + Tiglyl-CoA <-> 3-Hydroxy-2-methyl-butyryl-CoA | cytosol | 4.2.1.17 | NZ_CP004387_1_2463094_2461097 or NZ_CP004387_1_2848754_2850901 | -
(S)-3-Hydroxyisobutyryl-CoA hydro-lyase | H2O + Methacrylyl-CoA <-> (S)-3-Hydroxyisobutyryl-CoA | cytosol | 4.2.1.17 | NZ_CP004387_1_2463094_2461097 or NZ_CP004387_1_2848754_2850901 | -
(S)-3-Hydroxyhexadecanoyl-CoA:NAD+ oxidoreductase | NAD + (S)-3-Hydroxyhexadecanoyl-CoA <-> H+ + NADH + 3-Oxopalmitoyl-CoA | cytosol | 1.1.1.35 | NZ_CP004387_1_2463094_2461097 or NZ_CP004387_1_2848754_2850901 | -
(S)-3-Hydroxyhexadecanoyl-CoA hydro-lyase | (S)-3-Hydroxyhexadecanoyl-CoA <-> H2O + (2E)-Hexadecenoyl-CoA | cytosol | 4.2.1.17 | NZ_CP004387_1_2463094_2461097 or NZ_CP004387_1_2848754_2850901 | -
(S)-3-Hydroxydodecanoyl-CoA:NAD+ oxidoreductase | NAD + (S)-3-Hydroxydodecanoyl-CoA <-> H+ + NADH + 3-Oxododecanoyl-CoA | cytosol | 1.1.1.35 | NZ_CP004387_1_2463094_2461097 or NZ_CP004387_1_2848754_2850901 | -
(S)-Hydroxydecanoyl-CoA:NAD+ oxidoreductase | NAD + (S)-Hydroxydecanoyl-CoA <-> H+ + NADH + 3-Oxodecanoyl-CoA | cytosol | 1.1.1.35 | NZ_CP004387_1_2463094_2461097 or NZ_CP004387_1_2848754_2850901 | -
(S)-Hydroxydecanoyl-CoA hydro-lyase | (S)-Hydroxydecanoyl-CoA <-> H2O + (2E)-Decenoyl-CoA | cytosol | 4.2.1.17 | NZ_CP004387_1_2463094_2461097 or NZ_CP004387_1_2848754_2850901 | -
(S)-Hydroxyoctanoyl-CoA:NAD+ oxidoreductase | NAD + (S)-Hydroxyoctanoyl-CoA <-> H+ + NADH + 3-Oxooctanoyl-CoA | cytosol | 1.1.1.35 | NZ_CP004387_1_2463094_2461097 or NZ_CP004387_1_2848754_2850901 | -
(S)-Hydroxyoctanoyl-CoA hydro-lyase | (S)-Hydroxyoctanoyl-CoA <-> H2O + (2E)-Octenoyl-CoA | cytosol | 4.2.1.17 | NZ_CP004387_1_2463094_2461097 or NZ_CP004387_1_2848754_2850901 | -
(S)-Hydroxyhexanoyl-CoA:NAD+ oxidoreductase | NAD + (S)-Hydroxyhexanoyl-CoA <-> H+ + NADH + 3-Oxohexanoyl-CoA | cytosol | 1.1.1.35 | NZ_CP004387_1_2463094_2461097 or NZ_CP004387_1_2848754_2850901 | -
(S)-Hydroxyhexanoyl-CoA hydro-lyase | (S)-Hydroxyhexanoyl-CoA <-> H2O + (2E)-Hexenoyl-CoA | cytosol | 4.2.1.17 | NZ_CP004387_1_2463094_2461097 or NZ_CP004387_1_2848754_2850901 | -
3alpha,7alpha,24-trihydroxy-5beta-cholestanoyl-CoA:NAD+ oxidoreductase | NAD + 3alpha,7alpha,24-Trihydroxy-5beta-cholestanoyl-CoA <-> H+ + NADH + 3alpha,7alpha-Dihydroxy-5beta-24-oxocholestanoyl-CoA | cytosol | 1.1.1.35 | NZ_CP004387_1_2463094_2461097 or NZ_CP004387_1_2848754_2850901 | -
3alpha,7alpha,12alpha,24-tetrahydroxy-5beta-cholestanoyl-CoA:NAD+ oxidoreductase | NAD + 3alpha,7alpha,12alpha,24-Tetrahydroxy-5beta-cholestanoyl-CoA <-> H+ + NADH + 3alpha,7alpha,12alpha-Trihydroxy-5beta-24-oxocholestanoyl-CoA | cytosol | 1.1.1.35 | NZ_CP004387_1_2463094_2461097 or NZ_CP004387_1_2848754_2850901 | -
3alpha,7alpha,12alpha,24-tetrahydroxy-5beta-cholestanoyl-CoA:NAD+ oxidoreductase | NAD + (24R,25R)-3alpha,7alpha,12alpha,24-Tetrahydroxy-5beta-cholestan-26- oyl-CoA <-> H+ + NADH + 3alpha,7alpha,12alpha-Trihydroxy-5beta-24-oxocholestanoyl-CoA | cytosol | 1.1.1.35 | NZ_CP004387_1_2463094_2461097 or NZ_CP004387_1_2848754_2850901 | -
(3S)-3-Hydroxyacyl-CoA:NAD+ oxidoreductase | NAD + (Hydroxymethylphenyl)succinyl-CoA <-> H+ + NADH + Benzoylsuccinyl-CoA | cytosol | 1.1.1.35 | NZ_CP004387_1_2463094_2461097 or NZ_CP004387_1_2848754_2850901 | -
cis-2-Methyl-5-isopropylhexa-2,5-dienoyl-CoA hydro-lyase | H2O + cis-2-Methyl-5-isopropylhexa-2,5-dienoyl-CoA <-> 3-Hydroxy-2,6-dimethyl-5-methylene-heptanoyl-CoA | cytosol | 4.2.1.17 | NZ_CP004387_1_2463094_2461097 or NZ_CP004387_1_2848754_2850901 | -
trans-2-Methyl-5-isopropylhexa-2,5-dienoyl-CoA hydro-lyase | H2O + trans-2-Methyl-5-isopropylhexa-2,5-dienoyl-CoA <-> 3-Hydroxy-2,6-dimethyl-5-methylene-heptanoyl-CoA | cytosol | 4.2.1.17 | NZ_CP004387_1_2463094_2461097 or NZ_CP004387_1_2848754_2850901 | -
(S)-3-hydroxyacyl-CoA:NAD+ oxidoreductase | H+ + NADH + 3-Oxoadipyl-CoA -> NAD + (3S)-3-Hydroxyadipyl-CoA | cytosol | 1.1.1.35 | NZ_CP004387_1_2463094_2461097 or NZ_CP004387_1_2848754_2850901 | -
(3S)-3-hydroxyacyl-CoA hydro-lyase | H2O + 5-Carboxy-2-pentenoyl-CoA <-> H+ + (3S)-3-Hydroxyadipyl-CoA | cytosol | 4.2.1.17 | NZ_CP004387_1_2463094_2461097 or NZ_CP004387_1_2848754_2850901 | -
(3S)-3-Hydroxyacyl-CoA:NAD+ oxidoreductase | NAD + (S)-3-Hydroxyacyl-CoA <-> H+ + NADH + 3-Oxoacyl-CoA | cytosol | 1.1.1.35 | NZ_CP004387_1_2463094_2461097 or NZ_CP004387_1_2848754_2850901 | -
(3S)-3-Hydroxyacyl-CoA hydro-lyase | (S)-3-Hydroxyacyl-CoA <-> H2O + trans-2-Enoyl-CoA | cytosol | 4.2.1.17 | NZ_CP004387_1_2463094_2461097 or NZ_CP004387_1_2848754_2850901 | -
(3R)-3-Hydroxyacyl-CoA hydro-lyase | (R)-3-Hydroxyacyl-CoA <-> H2O + cis-2,3-Dehydroacyl-CoA | cytosol | 4.2.1.17 | NZ_CP004387_1_2463094_2461097 or NZ_CP004387_1_2848754_2850901 | -
(S)-3-Hydroxytetradecanoyl-CoA:NAD+ oxidoreductase | H+ + NADH + 3-Oxotetradecanoyl-CoA -> NAD + (S)-3-Hydroxytetradecanoyl-CoA | cytosol | 1.1.1.35 | NZ_CP004387_1_2463094_2461097 or NZ_CP004387_1_2848754_2850901 | -
(S)-3-Hydroxytetradecanoyl-CoA hydro-lyase | (S)-3-Hydroxytetradecanoyl-CoA <-> H2O + (2E)-Tetradecenoyl-CoA | cytosol | 4.2.1.17 | NZ_CP004387_1_2463094_2461097 or NZ_CP004387_1_2848754_2850901 | -
rxn07679 | 3-Hydroxy-OPC8-CoA <-> H2O + trans-2-Enoyl-OPC8-CoA | cytosol | 4.2.1.17 | NZ_CP004387_1_2463094_2461097 or NZ_CP004387_1_2848754_2850901 | -
rxn07680 | NAD + 3-Hydroxy-OPC8-CoA <-> H+ + NADH + 3-Oxo-OPC8-CoA | cytosol | 1.1.1.35 | NZ_CP004387_1_2463094_2461097 or NZ_CP004387_1_2848754_2850901 | -
rxn07683 | 3-Hydroxy-OPC6-CoA <-> H2O + trans-2-Enoyl-OPC6-CoA | cytosol | 4.2.1.17 | NZ_CP004387_1_2463094_2461097 or NZ_CP004387_1_2848754_2850901 | -
rxn07684 | NAD + 3-Hydroxy-OPC6-CoA <-> H+ + NADH + 3-Oxo-OPC6-CoA | cytosol | 1.1.1.35 | NZ_CP004387_1_2463094_2461097 or NZ_CP004387_1_2848754_2850901 | -
rxn07687 | 3-Hydroxy-OPC4-CoA <-> H2O + trans-2-Enoyl-OPC4-CoA | cytosol | 4.2.1.17 | NZ_CP004387_1_2463094_2461097 or NZ_CP004387_1_2848754_2850901 | -
rxn07688 | NAD + 3-Hydroxy-OPC4-CoA <-> H+ + NADH + 3-Oxo-OPC4-CoA | cytosol | 1.1.1.35 | NZ_CP004387_1_2463094_2461097 or NZ_CP004387_1_2848754_2850901 | -
3-hydroxy-5-methylhex-4-enoyl-CoA hydro-lyase | H2O + (2E)-5-Methylhexa-2,4-dienoyl-CoA <-> 3-Hydroxy-5-methylhex-4-enoyl-CoA | cytosol | 4.2.1.17 | NZ_CP004387_1_2463094_2461097 or NZ_CP004387_1_2848754_2850901 | -
3-hydroxy-5-methylhex-4-enoyl-CoA:NAD+ oxidoreductase | NAD + 3-Hydroxy-5-methylhex-4-enoyl-CoA <-> H+ + NADH + 5-Methyl-3-oxo-4-hexenoyl-CoA | cytosol | 1.1.1.35 | NZ_CP004387_1_2463094_2461097 or NZ_CP004387_1_2848754_2850901 | -
3-hydroxyacyl-CoA dehydratase (3-hydroxyoctadecanoyl-CoA) | (S)-3-Hydroxyoctadecanoyl-CoA <-> H2O + (2E)-Octadecenoyl-CoA | cytosol | 4.2.1.17 | NZ_CP004387_1_2463094_2461097 or NZ_CP004387_1_2848754_2850901 | -
3-hydroxyacyl-CoA dehydrogenase (3-oxooctadecanoyl-CoA) | NAD + (S)-3-Hydroxyoctadecanoyl-CoA -> H+ + NADH + 3-Oxostearoyl-CoA | cytosol | 1.1.1.35 | NZ_CP004387_1_2463094_2461097 or NZ_CP004387_1_2848754_2850901 | -
Enoyl-CoA hydratase | H2O + H+ + Methacrylyl-CoA <-> 3-Hydroxyisobutyryl-CoA | cytosol | 4.2.1.17 | NZ_CP004387_1_2463094_2461097 or NZ_CP004387_1_2848754_2850901 | -
3-Hydroxy-2-methylpropanoate:NAD+ oxidoreductase | NAD + (2R)-3-hydroxy-2-methylpropanoate <-> H+ + NADH + (2S)-2-methyl-3-oxopropanoate | cytosol | 1.1.1.35 | NZ_CP004387_1_2463094_2461097 or NZ_CP004387_1_2848754_2850901 or NZ_CP004387_1_2837937_2837059 | -

Subsystem: phenylacetate degradation I (aerobic)